KBase model GCF_000145035.1: Glutathione metabolism
Organism: Butyrivibrio proteoclasticus B316
3 reactions and 4 genes.
The model file names no subsystems; reactions are grouped by the subsystem or pathway that their identifiers have in BiGG, VMH, KEGG or MetaCyc, so a group may be only a fragment of its pathway.

1. L-cysteinylglycine dipeptidase, EC 3.4.11.1, 3.4.11.2, 3.4.11.23
   H2O + Cys-Gly <=> Glycine + L-Cysteine  (cytosol)
   Genes: (BPR_RS14235 and BPR_RS03180) or BPR_RS04040
   KEGG R00899

2. glutathione gamma-glutamylaminopeptidase, EC 2.3.2.2, 3.4.19.13
   L-Glutamate + Cys-Gly => H2O + GSH  (cytosol)
   KEGG R00494

3. Glutathione:hydrogen-peroxide oxidoreductase, EC 1.11.1.9
   H2O2 + 2 GSH => 2 H2O + Oxidized glutathione  (cytosol)
   Genes: BPR_RS14865
   KEGG R00274